A KEGG organism pathway
Organism: Clostridium acetobutylicum DSM 1731 (Prokaryotes > Bacteria > Clostridia > Clostridium)
Genes are placed on KEGG's reference pathway by orthology. The organism may not use every step.

Reaction sequence 1 (genes listed for only part of it):
Step 1: D-Glyceraldehyde 3-phosphate + Pyruvate <=> 1-Deoxy-D-xylulose 5-phosphate. Pyruvate + D-Glyceraldehyde 3-phosphate <=> 1-Deoxy-D-xylulose 5-phosphate + CO2 (R05636, EC 2.2.1.7). Catalysed by 1-deoxy-D-xylulose-5-phosphate synthase: dxs (SMB_G2110), dxs (SMB_P104).
Step 2: 1-Deoxy-D-xylulose 5-phosphate => 2-C-Methyl-D-erythritol 4-phosphate. 2-C-Methyl-D-erythritol 4-phosphate + NADP+ <=> 1-Deoxy-D-xylulose 5-phosphate + NADPH + H+ (R05688, EC 1.1.1.267). Catalysed by 1-deoxy-D-xylulose-5-phosphate reductoisomerase: dxr (SMB_G1820).
Step 3: 2-C-Methyl-D-erythritol 4-phosphate => 4-(Cytidine 5'-diphospho)-2-C-methyl-D-erythritol. 2-C-Methyl-D-erythritol 4-phosphate + CTP <=> 4-(Cytidine 5'-diphospho)-2-C-methyl-D-erythritol + Diphosphate (R05633, EC 2.7.7.60). Catalysed by 2-C-methyl-D-erythritol 4-phosphate cytidylyltransferase: ispD (SMB_G3220).
Step 4: 4-(Cytidine 5'-diphospho)-2-C-methyl-D-erythritol => 2-Phospho-4-(cytidine 5'-diphospho)-2-C-methyl-D-erythritol. 4-(Cytidine 5'-diphospho)-2-C-methyl-D-erythritol + ATP <=> 2-Phospho-4-(cytidine 5'-diphospho)-2-C-methyl-D-erythritol + ADP (R05634, EC 2.7.1.148). Catalysed by 4-diphosphocytidyl-2-C-methyl-D-erythritol kinase: ipk (SMB_G2938).
Step 5: 2-Phospho-4-(cytidine 5'-diphospho)-2-C-methyl-D-erythritol => 2-C-Methyl-D-erythritol 2,4-cyclodiphosphate. 2-Phospho-4-(cytidine 5'-diphospho)-2-C-methyl-D-erythritol <=> 2-C-Methyl-D-erythritol 2,4-cyclodiphosphate + CMP (R05637, EC 4.6.1.12). Catalysed by 2-C-methyl-D-erythritol 2,4-cyclodiphosphate synthase: ispF (SMB_G0443).
Step 6: 2-C-Methyl-D-erythritol 2,4-cyclodiphosphate => 1-Hydroxy-2-methyl-2-butenyl 4-diphosphate. 2-C-Methyl-D-erythritol 2,4-cyclodiphosphate + 2 Reduced ferredoxin <=> 1-Hydroxy-2-methyl-2-butenyl 4-diphosphate + H2O + 2 Oxidized ferredoxin (R08689, EC 1.17.7.1). Catalysed by (E)-4-hydroxy-3-methylbut-2-enyl-diphosphate synthase: ispG (SMB_G1822). Alternatively: 1-Hydroxy-2-methyl-2-butenyl 4-diphosphate + H2O + Oxidized flavodoxin <=> 2-C-Methyl-D-erythritol 2,4-cyclodiphosphate + Reduced flavodoxin (R10859, EC 1.17.7.3). Catalysed by (E)-4-hydroxy-3-methylbut-2-enyl-diphosphate synthase: ispG.
Step 7: 1-Hydroxy-2-methyl-2-butenyl 4-diphosphate => Isopentenyl diphosphate. 1-Hydroxy-2-methyl-2-butenyl 4-diphosphate + 2 Reduced ferredoxin + 2 H+ <=> Isopentenyl diphosphate + 2 Oxidized ferredoxin + H2O (R05884, EC 1.17.7.4). Catalysed by 4-hydroxy-3-methylbut-2-en-1-yl diphosphate reductase: ispH (SMB_G1872).
Step 8: Isopentenyl diphosphate <=> Dimethylallyl diphosphate. Reaction R01123. No gene is listed for this step.

Reaction sequence 2:
Step 1: Dimethylallyl diphosphate + Isopentenyl diphosphate => Geranyl diphosphate. Dimethylallyl diphosphate + Isopentenyl diphosphate <=> Diphosphate + Geranyl diphosphate (R01658, EC 2.5.1.1). Catalysed by geranylgeranyl diphosphate synthase, type II: SMB_G2113.
Step 2: Geranyl diphosphate + Isopentenyl diphosphate => trans,trans-Farnesyl diphosphate. Geranyl diphosphate + Isopentenyl diphosphate <=> Diphosphate + trans,trans-Farnesyl diphosphate (R02003, EC 2.5.1.10). Catalysed by geranylgeranyl diphosphate synthase, type II: SMB_G2113.
Step 3: trans,trans-Farnesyl diphosphate + Isopentenyl diphosphate => Geranylgeranyl diphosphate. trans,trans-Farnesyl diphosphate + Isopentenyl diphosphate <=> Diphosphate + Geranylgeranyl diphosphate (R02061, EC 2.5.1.29). Catalysed by geranylgeranyl diphosphate synthase, type II: SMB_G2113.

Further reactions:
* Acetyl-CoA <=> Acetoacetyl-CoA. 2 Acetyl-CoA <=> CoA + Acetoacetyl-CoA (R00238, EC 2.3.1.9). Catalysed by acetyl-CoA C-acetyltransferase: SMB_G2909, thil (SMB_P077).
* 1-Hydroxy-2-methyl-2-butenyl 4-diphosphate => Dimethylallyl diphosphate. Dimethylallyl diphosphate + 2 Oxidized ferredoxin + H2O <=> 1-Hydroxy-2-methyl-2-butenyl 4-diphosphate + 2 Reduced ferredoxin + 2 H+ (R08210, EC 1.17.7.4). Catalysed by 4-hydroxy-3-methylbut-2-en-1-yl diphosphate reductase: ispH.
* trans,trans-Farnesyl diphosphate => di-trans,poly-cis-Undecaprenyl diphosphate. trans,trans-Farnesyl diphosphate + 8 Isopentenyl diphosphate <=> di-trans,poly-cis-Undecaprenyl diphosphate + 8 Diphosphate (R06447, EC 2.5.1.31). Catalysed by undecaprenyl diphosphate synthase: SMB_G1457, SMB_G1816.

This pathway is Terpenoid backbone biosynthesis - Clostridium acetobutylicum DSM 1731.
KEGG pathway cae00900
Class: Metabolism > Metabolism of terpenoids and polyketides

Terpenoids, also known as isoprenoids, are a large class of natural products consisting of isoprene (C5) units. There are two biosynthetic pathways, the mevalonate pathway and the non-mevalonate pathway or the MEP/DOXP pathway, for the terpenoid building blocks: isopentenyl diphosphate (IPP) and dimethylallyl diphosphate (DMAPP). The action of prenyltransferases then generates higher-order building blocks: geranyl diphosphate (GPP), farsenyl diphosphate (FPP), and geranylgeranyl diphosphate (GGPP), which are the precursors of monoterpenoids (C10), sesquiterpenoids (C15), and diterpenoids (C20), respectively. Condensation of these building blocks gives rise to the precursors of sterols (C30) and carotenoids (C40). The MEP/DOXP pathway is absent in higher animals and fungi, but in green plants the MEP/DOXP and mevalonate pathways co-exist in separate cellular compartments. The MEP/DOXP pathway, operating in the plastids, is responsible for the formation of essential oil monoterpenes and linalyl acetate, some sesquiterpenes, diterpenes, and carotenoids and phytol. The mevalonate pathway, operating in the cytosol, gives rise to triterpenes, sterols, and most sesquiterpenes.
